Pathway: Nucleotide metabolism - Thermococcus peptonophilus
KEGG pathway tpep01232
Organism: Thermococcus peptonophilus (Prokaryotes > Archaea > Methanobacteriota > Thermococcus)
Projected from a reference pathway through KEGG orthologs, so not all of it need apply to this organism.
Only part of this genome's gene assignments is listed here.
Class: Pathway map

Pyrimidine ribonucleotide biosynthesis, UMP => UDP/UTP,CDP/CTP (module M00052, complete in this genome)
Step 1: UMP <=> UDP. ATP + UMP <=> ADP + UDP (R00158, EC 2.7.4.22). Catalysed by uridylate kinase: A0127_02750.
Step 2: UDP <=> UTP. ATP + UDP <=> ADP + UTP (R00156, EC 2.7.4.6). Catalysed by nucleoside-diphosphate kinase: A0127_08415.
Step 3: UTP => CTP. ATP + UTP + Ammonia <=> ADP + Orthophosphate + CTP (R00571, EC 6.3.4.2). Catalysed by CTP synthase: pyrG (A0127_08970). Alternatively: ATP + UTP + L-Glutamine + H2O <=> ADP + Orthophosphate + CTP + L-Glutamate (R00573, EC 6.3.4.2). Catalysed by CTP synthase: pyrG.
Step 4: CTP <=> CDP. ATP + CDP <=> ADP + CTP (R00570, EC 2.7.4.6). Catalysed by nucleoside-diphosphate kinase: A0127_08415.

Adenine ribonucleotide biosynthesis, IMP => ADP,ATP (module M00049, complete in this genome)
Step 1: IMP => N6-(1,2-Dicarboxyethyl)-AMP. GTP + IMP + L-Aspartate <=> GDP + Orthophosphate + N6-(1,2-Dicarboxyethyl)-AMP (R01135, EC 6.3.4.4). Catalysed by adenylosuccinate synthase: A0127_00115.
Step 2: N6-(1,2-Dicarboxyethyl)-AMP => AMP. N6-(1,2-Dicarboxyethyl)-AMP <=> Fumarate + AMP (R01083, EC 4.3.2.2). Catalysed by adenylosuccinate lyase: A0127_01905.
Step 3: AMP <=> ADP. ATP + AMP <=> 2 ADP (R00127, EC 2.7.4.3). Catalysed by adenylate kinase: A0127_01030, A0127_07595, A0127_07970; adenylate kinase: A0127_02605.
Step 4: ADP <=> ATP. ATP + NDP <=> ADP + Nucleoside triphosphate (R00331, EC 2.7.4.6). Catalysed by nucleoside-diphosphate kinase: A0127_08415.

Deoxyribonucleotide biosynthesis, ADP/GDP/CDP/UDP => dATP/dGTP/dCTP/dUTP (module M00053, partly present)
Step 1: ADP => dADP. dADP + Thioredoxin disulfide + H2O <=> Thioredoxin + ADP (R02017, EC 1.17.4.1). Catalysed by ribonucleoside-diphosphate reductase alpha chain: A0127_06450.
Step 2: dADP <=> dATP. ATP + dADP <=> ADP + dATP (R01137, EC 2.7.4.6). Catalysed by nucleoside-diphosphate kinase: A0127_08415.
Step 3: New starting compound: GDP => dGDP. dGDP + Thioredoxin disulfide + H2O <=> GDP + Thioredoxin (R02019, EC 1.17.4.1). Catalysed by ribonucleoside-diphosphate reductase alpha chain: A0127_06450.
Step 4: dGDP <=> dGTP. ATP + dGDP <=> ADP + dGTP (R01857, EC 2.7.4.6). Catalysed by nucleoside-diphosphate kinase: A0127_08415.
Step 5: New starting compound: CDP => dCDP. dCDP + Thioredoxin disulfide + H2O <=> Thioredoxin + CDP (R02024, EC 1.17.4.1). Catalysed by ribonucleoside-diphosphate reductase alpha chain: A0127_06450.
Step 6: dCDP <=> dCTP. ATP + dCDP <=> ADP + dCTP (R02326, EC 2.7.4.6). Catalysed by nucleoside-diphosphate kinase: A0127_08415.
Step 7: New starting compound: UDP <=> dUDP. dUDP + Thioredoxin disulfide + H2O <=> Thioredoxin + UDP (R02018, EC 1.17.4.1). Catalysed by ribonucleoside-diphosphate reductase alpha chain: A0127_06450.
Step 8: dUDP <=> dUTP. ATP + dUDP <=> ADP + dUTP (R02331, EC 2.7.4.6). Catalysed by nucleoside-diphosphate kinase: A0127_08415.

Pyrimidine deoxyribonucleotide biosynthesis, UDP => dTTP (module M00938, partly present)
Step 1: UDP <=> dUDP. Reaction R02018 (A0127_06450), as in step 7 of module M00053.
Step 2: dUDP <=> dUTP. Reaction R02331 (A0127_08415), as in step 8 of module M00053.
Step 3: dUTP => dUMP. Reaction R02100.
Step 4: dUMP => dTMP. 5,10-Methylenetetrahydrofolate + dUMP + NADPH + H+ <=> Tetrahydrofolate + dTMP + NADP+ (R06613, EC 2.1.1.148). Catalysed by thymidylate synthase (FAD): A0127_00800.
Step 5: dTMP => dTDP. ATP + dTMP <=> ADP + dTDP (R02094, EC 2.7.4.9). Catalysed by dTMP kinase: A0127_08130.
Step 6: dTDP <=> dTTP. ATP + dTDP <=> ADP + dTTP (R02093, EC 2.7.4.6). Catalysed by nucleoside-diphosphate kinase: A0127_08415.

Guanine ribonucleotide biosynthesis, IMP => GDP,GTP (module M00050, partly present)
Step 1: IMP => Xanthosine 5'-phosphate. IMP + NAD+ + H2O <=> Xanthosine 5'-phosphate + NADH + H+ (R01130, EC 1.1.1.205). Catalysed by IMP dehydrogenase: A0127_03025.
Step 2: Xanthosine 5'-phosphate => GMP. ATP + Xanthosine 5'-phosphate + Ammonia <=> AMP + Diphosphate + GMP (R01230, EC 6.3.5.2). Catalysed by GMP synthase (glutamine-hydrolysing): A0127_03030, A0127_03035. Alternatively: ATP + Xanthosine 5'-phosphate + L-Glutamine + H2O <=> AMP + Diphosphate + GMP + L-Glutamate (R01231, EC 6.3.5.2). Catalysed by GMP synthase (glutamine-hydrolysing): A0127_03030, A0127_03035.
Step 3: GMP <=> GDP. Reaction R00332.
Step 4: GDP <=> GTP. ATP + GDP <=> ADP + GTP (R00330, EC 2.7.4.6). Catalysed by nucleoside-diphosphate kinase: A0127_08415.

Further reactions
- IMP => Inosine. IMP + H2O <=> Inosine + Orthophosphate (R01126, EC 3.1.3.5). Catalysed by 5'/3'-nucleotidase: A0127_09245.
- AMP => Adenosine. AMP + H2O <=> Adenosine + Orthophosphate (R00183, EC 3.1.3.5). Catalysed by 5'/3'-nucleotidase: A0127_09245.
- GMP => Guanosine. GMP + H2O <=> Guanosine + Orthophosphate (R01227, EC 3.1.3.5). Catalysed by 5'/3'-nucleotidase: A0127_09245.
- Guanosine <=> Guanine. Guanosine + Orthophosphate <=> Guanine + alpha-D-Ribose 1-phosphate (R02147, EC 2.4.2.15). Catalysed by guanosine phosphorylase: A0127_07785.
- AMP => Adenine. AMP + Orthophosphate <=> Adenine + D-Ribose 1,5-bisphosphate (R10836, EC 2.4.2.57). Catalysed by AMP phosphorylase: A0127_02550.
- dGMP => Deoxyguanosine. dGMP + H2O <=> Deoxyguanosine + Orthophosphate (R01968, EC 3.1.3.5). Catalysed by 5'/3'-nucleotidase: A0127_09245.
- Uracil => UMP. UMP + Diphosphate <=> Uracil + 5-Phospho-alpha-D-ribose 1-diphosphate (R00966, EC 2.4.2.9). Catalysed by uracil phosphoribosyltransferase: A0127_08250.
- UMP => Uridine. UMP + H2O <=> Uridine + Orthophosphate (R00963, EC 3.1.3.5). Catalysed by 5'/3'-nucleotidase: A0127_09245.
- UMP => Uracil. UMP + Orthophosphate <=> Uracil + D-Ribose 1,5-bisphosphate (R10838, EC 2.4.2.57). Catalysed by AMP phosphorylase: A0127_02550.
- Uridine <=> Uracil. Uridine + Orthophosphate <=> Uracil + alpha-D-Ribose 1-phosphate (R01876, EC 2.4.2.3). Catalysed by uridine phosphorylase: A0127_07810.
- CMP => Cytidine. CMP + H2O <=> Cytidine + Orthophosphate (R00511, EC 3.1.3.5). Catalysed by 5'/3'-nucleotidase: A0127_09245.
- Cytidine => CMP. ATP + Cytidine <=> ADP + CMP (R00513, EC 2.7.1.213). Catalysed by cytidine kinase: A0127_05975.
- CMP <=> CDP. ATP + CMP <=> ADP + CDP (R00512, EC 2.7.4.25). Catalysed by CMP/dCMP kinase: A0127_07610.
- CMP => Cytosine. CMP + Orthophosphate <=> Cytosine + D-Ribose 1,5-bisphosphate (R10837, EC 2.4.2.57). Catalysed by AMP phosphorylase: A0127_02550.
- dCMP => dUMP. dCMP + H2O <=> dUMP + Ammonia (R01663, EC 3.5.4.12). Catalysed by dCMP deaminase: A0127_04085.
- dUMP => dUDP. ATP + dUMP <=> ADP + dUDP (R02098, EC 2.7.4.9). Catalysed by dTMP kinase: A0127_08130.
- dUMP => Deoxyuridine. dUMP + H2O <=> Deoxyuridine + Orthophosphate (R02102, EC 3.1.3.5). Catalysed by 5'/3'-nucleotidase: A0127_09245.
- Deoxyuridine => dUMP. ATP + Deoxyuridine <=> ADP + dUMP (R02099, EC 2.7.1.21). Catalysed by thymidine kinase: A0127_08460.
- dCMP => Deoxycytidine. dCMP + H2O <=> Deoxycytidine + Orthophosphate (R01664, EC 3.1.3.5). Catalysed by 5'/3'-nucleotidase: A0127_09245.
- dCMP <=> dCDP. ATP + dCMP <=> ADP + dCDP (R01665, EC 2.7.4.25). Catalysed by CMP/dCMP kinase: A0127_07610.
- dCTP => dUTP. dCTP + H2O <=> dUTP + Ammonia (R02325, EC 3.5.4.13). Catalysed by dCTP deaminase: A0127_08075.
- dTMP => Thymidine. dTMP + H2O <=> Thymidine + Orthophosphate (R01569, EC 3.1.3.5). Catalysed by 5'/3'-nucleotidase: A0127_09245.
- Thymidine => dTMP. ATP + Thymidine <=> ADP + dTMP (R01567, EC 2.7.1.21). Catalysed by thymidine kinase: A0127_08460.
- Xanthosine 5'-phosphate => Xanthosine. Xanthosine 5'-phosphate + H2O <=> Xanthosine + Orthophosphate (R02719, EC 3.1.3.5). Catalysed by 5'/3'-nucleotidase: A0127_09245.
- ATP => ADP. ATP + H2O <=> ADP + Orthophosphate (R00086, EC 3.6.1.15). Catalysed by nucleoside-triphosphatase: A0127_01925.
- ATP => dATP. ATP + Formate <=> dATP + CO2 + H2O (R11634, EC 1.1.98.6). Catalysed by ribonucleoside-triphosphate reductase (formate): A0127_03885.
- GTP => dGTP. GTP + Formate <=> dGTP + CO2 + H2O (R11633, EC 1.1.98.6). Catalysed by ribonucleoside-triphosphate reductase (formate): A0127_03885.
- UTP => dUTP. UTP + Formate <=> dUTP + CO2 + H2O (R11635, EC 1.1.98.6). Catalysed by ribonucleoside-triphosphate reductase (formate): A0127_03885.
- CTP => dCTP. CTP + Formate <=> dCTP + CO2 + H2O (R11636, EC 1.1.98.6). Catalysed by ribonucleoside-triphosphate reductase (formate): A0127_03885.
- XTP => Xanthosine 5'-phosphate. XTP + H2O <=> Xanthosine 5'-phosphate + Diphosphate (R02720, EC 3.6.1.66). Catalysed by XTP/dITP diphosphohydrolase: A0127_05450.
- dIDP <=> dITP. ATP + dIDP <=> ADP + dITP (R03530, EC 2.7.4.6). Catalysed by nucleoside-diphosphate kinase: A0127_08415.
- dITP => 2'-Deoxyinosine 5'-phosphate. dITP + H2O <=> 2'-Deoxyinosine 5'-phosphate + Diphosphate (R03531, EC 3.6.1.66). Catalysed by XTP/dITP diphosphohydrolase: A0127_05450.
- 2'-Deoxyinosine 5'-phosphate => Deoxyinosine. 2'-Deoxyinosine 5'-phosphate + H2O <=> Deoxyinosine + Orthophosphate (R12958, EC 3.1.3.5). Catalysed by 5'/3'-nucleotidase: A0127_09245.
- IDP <=> ITP. ATP + IDP <=> ADP + ITP (R00722, EC 2.7.4.6). Catalysed by nucleoside-diphosphate kinase: A0127_08415.
- dAMP <=> dADP. ATP + dAMP <=> ADP + dADP (R01547, EC 2.7.4.3). Catalysed by adenylate kinase: A0127_01030, A0127_07595, A0127_07970; adenylate kinase: A0127_02605.
- dAMP => Deoxyadenosine. dAMP + H2O <=> Deoxyadenosine + Orthophosphate (R02088, EC 3.1.3.5). Catalysed by 5'/3'-nucleotidase: A0127_09245.

Modules complete in this genome
- Adenine ribonucleotide biosynthesis, IMP => ADP,ATP (M00049)
- Pyrimidine ribonucleotide biosynthesis, UMP => UDP/UTP,CDP/CTP (M00052)
